Model Exported from COBRA Toolbox (danielriosgarza/hungerGamesModel): genome-scale metabolic model of Bacteroides thetaiotaomicron VPI-5482
File bt_final.xml in the GitHub repository danielriosgarza/hungerGamesModel.

The model has 1529 reactions, 1176 metabolites and 997 genes. Metabolites by compartment: cytoplasm 896, extracellular 280.

Subsystems (reactions, genes):
- exchange/demand reaction: 287, 0
- Transport, Extracellular: 171, 84
- Cell Envelope Biosynthesis: 138, 36
- Glycerophospholipid Metabolism: 132, 37
- Cofactor and Prosthetic Group Biosynthesis: 90, 72
- Nucleotide Salvage Pathway: 78, 31
- Alternate Carbon Metabolism: 58, 79
- Plant Polysaccharide Degradation: 51, 126
- Tyrosine, Tryptophan, and Phenylalanine Metabolism: 37, 23
- Central Metabolism: 31, 58
- Peptide Degradation: 30, 19
- Glycosaminoglycan Degradation: 29, 65
- Purine and Pyrimidine Biosynthesis: 28, 33
- Arginine and Proline Metabolism: 24, 23
- Valine, Leucine, and Isoleucine Metabolism: 23, 10
- Glycolysis/Gluconeogenesis: 23, 29
- Lipopolysaccharide Biosynthesis: 21, 14
- Folate Metabolism: 21, 19
- TCA Cycle: 19, 18
- Aminosugar Metabolism: 17, 21
- Glycine, Serine, and Threonine Metabolism: 17, 18
- Pentose Phosphate Pathway: 15, 20
- O-Glycan Degradation: 15, 44
- Capsular Polysaccharide Biosynthesis: 14, 42
- Biotin Metabolism: 13, 12
- Methionine Metabolism: 13, 10
- Histidine Metabolism: 13, 15
- Threonine and Lysine Metabolism: 11, 13
- Sphingolipid Metabolism: 11, 2
- Cysteine Metabolism: 9, 9
- N-Glycan Degradation: 9, 85
- NAD Metabolism: 9, 9
- HMO Degradation: 8, 32
- Alanine and Aspartate Metabolism: 8, 16
- Pentose and Glucuronate Interconversions: 8, 15
- Unassigned: 6, 7
- Glutamate Metabolism: 6, 7
- Vitamin B6 Metabolism: 6, 2
- ROS Detoxification: 5, 8
- Spermidine and Putrescine Biosynthesis: 5, 3
- Thiamine Metabolism: 4, 4
- Inositol Phosphate Metabolism: 4, 2
- Bile Acid Metabolism: 3, 3
- Butanoate Metabolism: 2, 2
- Biomass: 1, 0
- Benzoate Degradation: 1, 1
- Porphyrin and Chlorophyll Metabolism: 1, 1
- Glutamate metabolism: 1, 4
- Glutathione Metabolism: 1, 1
- Nitrogen Metabolism: 1, 1
- Reactions with no subsystem: 1, 6

Biomass reaction Biomass reaction Bacteroides thetaiotaomicron: 34.7965 H2O [cytoplasm] + 0.25601 L-Glutamate [cytoplasm] + 0.50006 L-Alanine [cytoplasm] + 0.004668 acyl carrier protein [cytoplasm] + 0.004668 Coenzyme A [cytoplasm] + 0.004668 Nicotinamide adenine dinucleotide phosphate [cytoplasm] + 0.13425 L-Tyrosine [cytoplasm] + 0.004668 Nicotinamide adenine dinucleotide [cytoplasm] + 0.004668 Sodium [cytoplasm] + 40.1701 ATP(4-) [cytoplasm] + 0.004668 Adenosylcobalamin [cytoplasm] + 0.23468 L-Aspartate [cytoplasm] + 0.2091 GTP [cytoplasm] + 0.004668 10-Formyltetrahydrofolate [cytoplasm] + 0.004668 5,6,7,8-Tetrahydrofolate [cytoplasm] + 0.25601 L-Glutamine [cytoplasm] + 0.5958 Glycine [cytoplasm] + 0.092623 L-Histidine [cytoplasm] + 0.43866 L-Leucine [cytoplasm] + 0.24665 L-Threonine [cytoplasm] + 0.004668 S-Adenosyl-L-methionine [cytoplasm] + 0.004668 Menaquinol 10 [cytoplasm] + 0.004668 Menaquinol 11 [cytoplasm] + 0.004668 Menaquinol 7 [cytoplasm] + 0.004668 Menaquinol 8 [cytoplasm] + 0.004668 Menaquinol 9 [cytoplasm] + 0.08898 L-Cysteine [cytoplasm] + 0.21543 L-Proline [cytoplasm] + 0.28828 L-Arginine [cytoplasm] + 0.18056 L-Phenylalanine [cytoplasm] + 0.23468 L-Asparagine [cytoplasm] + 0.004668 Biotin [cytoplasm] + 0.14934 L-Methionine [cytoplasm] + 0.004668 Calcium [cytoplasm] + 0.12988 CTP [cytoplasm] + 0.010648 Phosphatidylglycerol (ditetradecanoyl, n-C14:0) [cytoplasm] + 0.010648 cardiolipin (tetratetradecanoyl, n-C14:0) [cytoplasm] + 0.010648 Phosphatidylglycerol (dihexadecanoyl, n-C16:0) [cytoplasm] + 0.010648 cardiolipin (tetrahexadecanoyl, n-C16:0) [cytoplasm] + 0.010648 Phosphatidylglycerol (dioctadecanoyl, n-C18:0) [cytoplasm] + 0.010648 cardiolipin (tetraoctadecanoyl, n-C18:0) [cytoplasm] + 0.010648 cardiolipin (12-methyl-tetradecanoyl, anteiso-C15) [cytoplasm] + 0.010648 Phosphatidylglycerol (14-methyl-hexadecanoyl, anteiso-C17) [cytoplasm] + 0.010648 cardiolipin (14-methyl-hexadecanoyl, anteiso-C17) [cytoplasm] + 0.010648 cardiolipin (12-methyl-tridecanoyl, iso-C14) [cytoplasm] + 0.010648 cardiolipin (13-methyl-tetradecanoyl, iso-C15) [cytoplasm] + 0.010648 cardiolipin (14-methyl-pentadecanoyl, iso-C16) [cytoplasm] + 0.010648 Phosphatidylglycerol (15-methyl-hexadecanoyl, iso-C17) [cytoplasm] + 0.010648 cardiolipin (15-methyl-hexadecanoyl, iso-C17) [cytoplasm] + 0.004668 Co2+ [cytoplasm] + 0.004668 Capsule polysaccharide (B.thetaiotaomicron specific) [extracellular] + 0.004668 Spermidine [cytoplasm] + 0.14027 UTP [cytoplasm] + 0.33355 L-Lysine [cytoplasm] + 0.01945 Lipopolysacharide BT [extracellular] + 0.004668 Ceramide phosphoethanolamine (B. thetaiotaomicron specific) [extracellular] + 0.004668 Sphingomyelin (B. thetaiotaomicron specific) [extracellular] + 0.004668 Fe2+ [cytoplasm] + 0.004668 Fe3+ [cytoplasm] + 0.004668 Flavin adenine dinucleotide oxidized [cytoplasm] + 0.023503 dTTP [cytoplasm] + 0.2097 L-Serine [cytoplasm] + 0.023503 dATP [cytoplasm] + 0.004668 Protoheme [cytoplasm] + 0.28255 L-Isoleucine [cytoplasm] + 0.004668 potassium [cytoplasm] + 0.004668 5-Methyltetrahydrofolate [cytoplasm] + 0.004668 magnesium [cytoplasm] + 0.004668 Mn2+ [cytoplasm] + 0.023503 dGTP [cytoplasm] + 0.023503 dCTP [cytoplasm] + 0.004668 Pyridoxal 5'-phosphate [cytoplasm] + 0.010648 phosphatidylethanolamine (dihexadecanoyl, n-C16:0) [cytoplasm] + 0.010648 Phosphatidylglycerol (didodecanoyl, n-C12:0) [cytoplasm] + 0.010648 Phosphatidylglycerol (dioctadec-11-enoyl, n-C18:1) [cytoplasm] + 0.092476 Peptidoglycan subunit of Escherichia coli [cytoplasm] + 0.092476 Undecaprenyl diphosphate [cytoplasm] + 0.010648 phosphatidylethanolamine (didodecanoyl, n-C12:0) [cytoplasm] + 0.010648 phosphatidylethanolamine (ditetradecanoyl, n-C14:0) [cytoplasm] + 0.010648 phosphatidylethanolamine (dioctadecanoyl, n-C18:0) [cytoplasm] + 0.010648 phosphatidylethanolamine (dioctadec-11-enoyl, n-C18:1) [cytoplasm] + 0.010648 Phosphatidylethanolamine (12-methyl-tetradecanoyl, anteiso-C15) [cytoplasm] + 0.010648 Phosphatidylethanolamine (14-methyl-hexadecanoyl, anteiso-C17) [cytoplasm] + 0.010648 Phosphatidylethanolamine (12-methyl-tridecanoyl, iso-C14) [cytoplasm] + 0.010648 Phosphatidylethanolamine (13-methyl-tetradecanoyl, iso-C15) [cytoplasm] + 0.010648 Phosphatidylethanolamine (14-methyl-pentadecanoyl, iso-C16) [cytoplasm] + 0.010648 Phosphatidylethanolamine (15-methyl-hexadecanoyl, iso-C17) [cytoplasm] + 0.004668 Riboflavin [cytoplasm] + 0.004668 Thiamine diphosphate [cytoplasm] + 0.055157 L-Tryptophan [cytoplasm] + 0.4116 L-Valine [cytoplasm] + 0.004668 Zinc [cytoplasm] => 40 proton [cytoplasm] + 39.9953 hydrogenphosphate [cytoplasm] + 40 ADP [cytoplasm] + 0.004668 apoprotein [cytoplasm] + 0.60238 Diphosphate [cytoplasm]